A KEGG organism pathway
Organism: Thermotoga sp. 2812B (Prokaryotes > Bacteria > Thermotogota > Thermotoga)
Projected from a reference pathway through KEGG orthologs, so not all of it need apply to this organism.

Reaction sequence 1
1) Pyruvate => (S)-2-Acetolactate. (S)-2-Acetolactate + CO2 <=> 2 Pyruvate (R00226, EC 2.2.1.6). Catalysed by acetolactate synthase I/II/III large subunit: T2812B_01940; acetolactate synthase I/III small subunit: ilvH (T2812B_01935).
2) (S)-2-Acetolactate <=> 3-Hydroxy-3-methyl-2-oxobutanoic acid (R05071, EC 1.1.1.86). Catalysed by ketol-acid reductoisomerase: T2812B_01930.
3) 3-Hydroxy-3-methyl-2-oxobutanoic acid => (R)-2,3-Dihydroxy-3-methylbutanoate. (R)-2,3-Dihydroxy-3-methylbutanoate + NADP+ <=> 3-Hydroxy-3-methyl-2-oxobutanoic acid + NADPH + H+ (R04440, EC 1.1.1.86). Catalysed by ketol-acid reductoisomerase: T2812B_01930.
- Alternative to steps 2-3: (S)-2-Acetolactate => (R)-2,3-Dihydroxy-3-methylbutanoate. (R)-2,3-Dihydroxy-3-methylbutanoate + NADP+ <=> (S)-2-Acetolactate + NADPH + H+ (R04439, EC 1.1.1.86). Catalysed by ketol-acid reductoisomerase: T2812B_01930.
4) (R)-2,3-Dihydroxy-3-methylbutanoate => 3-Methyl-2-oxobutanoic acid. (R)-2,3-Dihydroxy-3-methylbutanoate <=> 3-Methyl-2-oxobutanoic acid + H2O (R04441, EC 4.2.1.9). Catalysed by dihydroxy-acid dehydratase: T2812B_01925.
5) 3-Methyl-2-oxobutanoic acid <=> L-Valine. L-Valine + 2-Oxoglutarate <=> 3-Methyl-2-oxobutanoic acid + L-Glutamate (R01214, EC 2.6.1.42). Catalysed by branched-chain amino acid aminotransferase: T2812B_00485.
6) New starting compound: 2-Oxobutanoate => (S)-2-Aceto-2-hydroxybutanoate. Pyruvate + 2-Oxobutanoate <=> (S)-2-Aceto-2-hydroxybutanoate + CO2 (R08648, EC 2.2.1.6). Catalysed by acetolactate synthase I/II/III large subunit: T2812B_01940; acetolactate synthase I/III small subunit: ilvH.
7) (S)-2-Aceto-2-hydroxybutanoate <=> (R)-3-Hydroxy-3-methyl-2-oxopentanoate (R05069, EC 1.1.1.86). Catalysed by ketol-acid reductoisomerase: T2812B_01930.
8) (R)-3-Hydroxy-3-methyl-2-oxopentanoate => (R)-2,3-Dihydroxy-3-methylpentanoate. (R)-2,3-Dihydroxy-3-methylpentanoate + NADP+ <=> (R)-3-Hydroxy-3-methyl-2-oxopentanoate + NADPH + H+ (R05068, EC 1.1.1.86). Catalysed by ketol-acid reductoisomerase: T2812B_01930.
9) (R)-2,3-Dihydroxy-3-methylpentanoate => (S)-3-Methyl-2-oxopentanoic acid. (R)-2,3-Dihydroxy-3-methylpentanoate <=> (S)-3-Methyl-2-oxopentanoic acid + H2O (R05070, EC 4.2.1.9). Catalysed by dihydroxy-acid dehydratase: T2812B_01925.
10) (S)-3-Methyl-2-oxopentanoic acid <=> L-Isoleucine. L-Isoleucine + 2-Oxoglutarate <=> (S)-3-Methyl-2-oxopentanoic acid + L-Glutamate (R02199, EC 2.6.1.42). Catalysed by branched-chain amino acid aminotransferase: T2812B_00485.

Reaction sequence 2
1) L-Glutamate => N-Acetyl-L-glutamate. Acetyl-CoA + L-Glutamate <=> CoA + N-Acetyl-L-glutamate (R00259, EC 2.3.1.1). Catalysed by glutamate N-acetyltransferase / amino-acid N-acetyltransferase: argJ (T2812B_05260).
2) N-Acetyl-L-glutamate => N-Acetyl-L-glutamate 5-phosphate. ATP + N-Acetyl-L-glutamate <=> ADP + N-Acetyl-L-glutamate 5-phosphate (R02649, EC 2.7.2.8). Catalysed by acetylglutamate kinase: T2812B_05255.
3) N-Acetyl-L-glutamate 5-phosphate => N-Acetyl-L-glutamate 5-semialdehyde. N-Acetyl-L-glutamate 5-semialdehyde + Orthophosphate + NADP+ <=> N-Acetyl-L-glutamate 5-phosphate + NADPH + H+ (R03443, EC 1.2.1.38). Catalysed by N-acetyl-gamma-glutamyl-phosphate reductase: argC (T2812B_05265).
4) N-Acetyl-L-glutamate 5-semialdehyde => N-Acetylornithine. N-Acetylornithine + 2-Oxoglutarate <=> N-Acetyl-L-glutamate 5-semialdehyde + L-Glutamate (R02283, EC 2.6.1.11). Catalysed by acetylornithine/N-succinyldiaminopimelate aminotransferase: T2812B_05250.
5) N-Acetylornithine => L-Ornithine. N-Acetylornithine + L-Glutamate <=> L-Ornithine + N-Acetyl-L-glutamate (R02282, EC 2.3.1.35). Catalysed by glutamate N-acetyltransferase / amino-acid N-acetyltransferase: argJ.

Reaction sequence 3
1) 3-Methyl-2-oxobutanoic acid + Acetyl-CoA => alpha-Isopropylmalate. alpha-Isopropylmalate + CoA <=> Acetyl-CoA + 3-Methyl-2-oxobutanoic acid + H2O (R01213, EC 2.3.3.13). Catalysed by 2-isopropylmalate synthase: T2812B_01915, T2812B_01920.
2) alpha-Isopropylmalate => (2R,3S)-3-Isopropylmalate. alpha-Isopropylmalate <=> 2-Isopropylmaleate + H2O (R03968, EC 4.2.1.33). Catalysed by 3-isopropylmalate/(R)-2-methylmalate dehydratase large subunit: T2812B_01910, T2812B_03305; 3-isopropylmalate/(R)-2-methylmalate dehydratase small subunit: leuD (T2812B_01905), leuD (T2812B_03300). Then: (2R,3S)-3-Isopropylmalate <=> 2-Isopropylmaleate + H2O (R04001, EC 4.2.1.33). Catalysed by 3-isopropylmalate/(R)-2-methylmalate dehydratase large subunit: T2812B_01910, T2812B_03305; 3-isopropylmalate/(R)-2-methylmalate dehydratase small subunit: leuD.
3) (2R,3S)-3-Isopropylmalate => 4-Methyl-2-oxopentanoate. (2R,3S)-3-Isopropylmalate + NAD+ <=> (2S)-2-Isopropyl-3-oxosuccinate + NADH + H+ (R04426, EC 1.1.1.85). Catalysed by 3-isopropylmalate dehydrogenase: T2812B_01900. Then: 4-Methyl-2-oxopentanoate + CO2 <=> (2S)-2-Isopropyl-3-oxosuccinate (R01652). Non-enzymatic.

Reaction sequence 4 (genes listed for only part of it)
1) Oxaloacetate + Acetyl-CoA => Citrate. Citrate + CoA <=> Acetyl-CoA + H2O + Oxaloacetate (R00351, EC 2.3.3.1). Catalysed by citrate synthase: T2812B_03310.
2) Citrate => Isocitrate. Reaction R01325 then R01900 or R01324. No gene is listed for this step.
3) Isocitrate => 2-Oxoglutarate. Isocitrate + NADP+ <=> Oxalosuccinate + NADPH + H+ (R01899, EC 1.1.1.42). Catalysed by isocitrate dehydrogenase: T2812B_08260. Then: Oxalosuccinate <=> 2-Oxoglutarate + CO2 (R00268, EC 1.1.1.42). Catalysed by isocitrate dehydrogenase: T2812B_08260. Alternatively: Isocitrate + NADP+ <=> 2-Oxoglutarate + CO2 + NADPH + H+ (R00267, EC 1.1.1.42). Catalysed by isocitrate dehydrogenase: T2812B_08260.

Reaction sequence 5 (genes listed for only part of it)
1) Pyruvate => (R)-2-Methylmalate. Reaction R07399. No gene is listed for this step.
2) (R)-2-Methylmalate => 2-Methylmaleate. (R)-2-Methylmalate <=> 2-Methylmaleate + H2O (R03896, EC 4.2.1.35). Catalysed by 3-isopropylmalate/(R)-2-methylmalate dehydratase large subunit: T2812B_01910, T2812B_03305; 3-isopropylmalate/(R)-2-methylmalate dehydratase small subunit: leuD.
3) 2-Methylmaleate => D-erythro-3-Methylmalate. 2-Methylmaleate + H2O <=> D-erythro-3-Methylmalate (R03898, EC 4.2.1.35). Catalysed by 3-isopropylmalate/(R)-2-methylmalate dehydratase large subunit: T2812B_01910, T2812B_03305; 3-isopropylmalate/(R)-2-methylmalate dehydratase small subunit: leuD.
4) D-erythro-3-Methylmalate => 2-Oxobutanoate. 2-Oxobutanoate + CO2 + NADH + H+ <=> D-erythro-3-Methylmalate + NAD+ (R00994, EC 1.1.1.85). Catalysed by 3-isopropylmalate dehydrogenase: T2812B_01900.

Further reactions
- L-Aspartate => 4-Phospho-L-aspartate. ATP + L-Aspartate <=> ADP + 4-Phospho-L-aspartate (R00480, EC 2.7.2.4). Catalysed by aspartate kinase: T2812B_06590.
- 4-Phospho-L-aspartate => L-Aspartate 4-semialdehyde. L-Aspartate 4-semialdehyde + Orthophosphate + NADP+ <=> 4-Phospho-L-aspartate + NADPH + H+ (R02291, EC 1.2.1.11). Catalysed by aspartate-semialdehyde dehydrogenase: T2812B_06565.
- Links 2-Oxoglutarate + L-Phenylalanine and L-Glutamate + Phenylpyruvate. L-Phenylalanine + 2-Oxoglutarate <=> Phenylpyruvate + L-Glutamate (R00694, EC 2.6.1.1). Catalysed by aspartate aminotransferase: T2812B_05665, T2812B_07765.
- Links 2-Oxoglutarate + L-Tyrosine and L-Glutamate + 3-(4-Hydroxyphenyl)pyruvate. L-Tyrosine + 2-Oxoglutarate <=> 3-(4-Hydroxyphenyl)pyruvate + L-Glutamate (R00734, EC 2.6.1.1). Catalysed by aspartate aminotransferase: T2812B_05665, T2812B_07765.
- 2-Oxoglutarate => Succinyl-CoA. 2 Reduced ferredoxin + Succinyl-CoA + CO2 + 2 H+ <=> 2 Oxidized ferredoxin + 2-Oxoglutarate + CoA (R01197, EC 1.2.7.11, 1.2.7.3). Catalysed by 2-oxoglutarate/2-oxoacid ferredoxin oxidoreductase subunit alpha: T2812B_00250, T2812B_05380, T2812B_08175; 2-oxoglutarate/2-oxoacid ferredoxin oxidoreductase subunit beta: T2812B_02710, T2812B_05375, T2812B_08170; 2-oxoglutarate ferredoxin oxidoreductase subunit delta: T2812B_00245, T2812B_05385; 2-oxoglutarate ferredoxin oxidoreductase subunit gamma: T2812B_02705, T2812B_05370.
- 2-Oxoglutarate => Succinyl-CoA. 2-Oxoglutarate + CoA + NAD+ <=> Succinyl-CoA + CO2 + NADH + H+ (R08549, EC 1.2.1.105). Catalysed by dihydrolipoyl dehydrogenase: T2812B_02795.
- 2-Oxoadipate => Glutaryl-CoA. 2-Oxoadipate + CoA + NAD+ <=> Glutaryl-CoA + CO2 + NADH + H+ (R01933, EC 1.2.1.-). Catalysed by dihydrolipoyl dehydrogenase: T2812B_02795.
- 2-Oxoadipate <=> L-2-Aminoadipate. L-2-Aminoadipate + 2-Oxoglutarate <=> 2-Oxoadipate + L-Glutamate (R01939, EC 2.6.1.39). Catalysed by 2-aminoadipate transaminase: T2812B_08340.
- Pyruvate => Acetyl-CoA. Pyruvate + CoA + NAD+ <=> Acetyl-CoA + CO2 + NADH + H+ (R00209, EC 1.2.1.104). Catalysed by dihydrolipoyl dehydrogenase: T2812B_02795.
- Pyruvate => Acetyl-CoA. 2 Reduced ferredoxin + Acetyl-CoA + CO2 + 2 H+ <=> 2 Oxidized ferredoxin + Pyruvate + CoA (R01196, EC 1.2.7.1, 1.2.7.11). Catalysed by pyruvate ferredoxin oxidoreductase alpha subunit: T2812B_04695; pyruvate ferredoxin oxidoreductase beta subunit: T2812B_04690; pyruvate ferredoxin oxidoreductase delta subunit: T2812B_04700; pyruvate ferredoxin oxidoreductase gamma subunit: T2812B_04705; 2-oxoglutarate/2-oxoacid ferredoxin oxidoreductase subunit alpha: T2812B_00250, T2812B_05380, T2812B_08175; 2-oxoglutarate/2-oxoacid ferredoxin oxidoreductase subunit beta: T2812B_02710, T2812B_05375, T2812B_08170.
- 3-Methyl-2-oxobutanoic acid => 2-Methylpropanoyl-CoA. 3-Methyl-2-oxobutanoic acid + CoA + NAD+ <=> 2-Methylpropanoyl-CoA + CO2 + NADH + H+ (R01210, EC 1.2.1.25). Catalysed by dihydrolipoyl dehydrogenase: T2812B_02795.
- 2-Oxobutanoate => Propanoyl-CoA. 2 Oxidized ferredoxin + 2-Oxobutanoate + CoA <=> 2 Reduced ferredoxin + Propanoyl-CoA + CO2 + 2 H+ (R01199, EC 1.2.7.1). Catalysed by pyruvate ferredoxin oxidoreductase alpha subunit: T2812B_04695; pyruvate ferredoxin oxidoreductase beta subunit: T2812B_04690; pyruvate ferredoxin oxidoreductase delta subunit: T2812B_04700; pyruvate ferredoxin oxidoreductase gamma subunit: T2812B_04705.
- 2-Oxobutanoate <=> (S)-2-Aminobutanoate. (S)-2-Aminobutanoate + 2-Oxoglutarate <=> 2-Oxobutanoate + L-Glutamate (R10991, EC 2.6.1.42). Catalysed by branched-chain amino acid aminotransferase: T2812B_00485.
- (S)-3-Methyl-2-oxopentanoic acid => (S)-2-Methylbutanoyl-CoA. (S)-3-Methyl-2-oxopentanoic acid + CoA + NAD+ <=> (S)-2-Methylbutanoyl-CoA + CO2 + NADH + H+ (R03171, EC 1.2.1.25). Catalysed by dihydrolipoyl dehydrogenase: T2812B_02795.
- Oxaloacetate <=> L-Aspartate. L-Aspartate + 2-Oxoglutarate <=> Oxaloacetate + L-Glutamate (R00355, EC 2.6.1.1). Catalysed by aspartate aminotransferase: T2812B_05665, T2812B_07765.
- alpha-Isopropylmalate => (2R,3S)-3-Isopropylmalate. (2R,3S)-3-Isopropylmalate <=> alpha-Isopropylmalate (R10170, EC 4.2.1.33). Catalysed by 3-isopropylmalate/(R)-2-methylmalate dehydratase large subunit: T2812B_01910, T2812B_03305; 3-isopropylmalate/(R)-2-methylmalate dehydratase small subunit: leuD.
- (2R,3S)-3-Isopropylmalate => 4-Methyl-2-oxopentanoate. (2R,3S)-3-Isopropylmalate + NAD+ <=> 4-Methyl-2-oxopentanoate + CO2 + NADH + H+ (R10052, EC 1.1.1.85). Catalysed by 3-isopropylmalate dehydrogenase: T2812B_01900.
- 4-Methyl-2-oxopentanoate <=> L-Leucine. L-Leucine + 2-Oxoglutarate <=> 4-Methyl-2-oxopentanoate + L-Glutamate (R01090, EC 2.6.1.42). Catalysed by branched-chain amino acid aminotransferase: T2812B_00485.
- 4-Methyl-2-oxopentanoate => 3-Methylbutanoyl-CoA. 4-Methyl-2-oxopentanoate + CoA + NAD+ <=> 3-Methylbutanoyl-CoA + CO2 + NADH + H+ (R01651, EC 1.2.1.25). Catalysed by dihydrolipoyl dehydrogenase: T2812B_02795.
- L-Alanine <=> Pyruvate. L-Alanine + Glyoxylate <=> Pyruvate + Glycine (R00369, EC 2.6.1.-). Catalysed by 2-aminoadipate transaminase: T2812B_08340.
- 2-(2'-Methylthio)ethylmalic acid <=> 3-(2'-Methylthio)ethylmalic acid (R08620, EC 4.2.1.170). Catalysed by 3-isopropylmalate/(R)-2-methylmalate dehydratase large subunit: T2812B_01910, T2812B_03305.
- Links 2-Oxo-5-methylthiopentanoic acid and Homomethionine. 2-Oxo-5-methylthiopentanoic acid + L-Amino acid <=> Homomethionine + 2-Oxo acid (R08622, EC 2.6.1.-). Catalysed by branched-chain amino acid aminotransferase: T2812B_00485.
- 2-(3'-Methylthio)propylmalic acid <=> 3-(3'-Methylthio)propylmalic acid (R08624, EC 4.2.1.170). Catalysed by 3-isopropylmalate/(R)-2-methylmalate dehydratase large subunit: T2812B_01910, T2812B_03305.
- Links 2-Oxo-6-methylthiohexanoic acid and Dihomomethionine. 2-Oxo-6-methylthiohexanoic acid + L-Amino acid <=> Dihomomethionine + 2-Oxo acid (R08626, EC 2.6.1.-). Catalysed by branched-chain amino acid aminotransferase: T2812B_00485.
- 2-(4'-Methylthio)butylmalic acid <=> 3-(4'-Methylthio)butylmalic acid (R08628, EC 4.2.1.170). Catalysed by 3-isopropylmalate/(R)-2-methylmalate dehydratase large subunit: T2812B_01910, T2812B_03305.
- 2-(5'-Methylthio)pentylmalic acid <=> 3-(5'-Methylthio)pentylmalic acid (R08634, EC 4.2.1.170). Catalysed by 3-isopropylmalate/(R)-2-methylmalate dehydratase large subunit: T2812B_01910, T2812B_03305.
- 2-(6'-Methylthio)hexylmalic acid <=> 3-(6'-Methylthio)hexylmalic acid (R08641, EC 4.2.1.170). Catalysed by 3-isopropylmalate/(R)-2-methylmalate dehydratase large subunit: T2812B_01910, T2812B_03305.
- 2-(7'-Methylthio)heptylmalic acid <=> 3-(7'-Methylthio)heptylmalic acid (R08645, EC 4.2.1.170). Catalysed by 3-isopropylmalate/(R)-2-methylmalate dehydratase large subunit: T2812B_01910, T2812B_03305.

This pathway is 2-Oxocarboxylic acid metabolism - Thermotoga sp. 2812B.
KEGG pathway thq01210
Class: Pathway map

2-Oxocarboxylic acids, also called 2-oxo acids and alpha-keto acids, are the most elementary set of metabolites that includes pyruvate (2-oxopropanoate), 2-oxobutanoate, oxaloacetate (2-oxosuccinate) and 2-oxoglutarate. This diagram illustrates the architecture of chain extension and modification reaction modules for 2-oxocarboxylic acids. The chain extension module RM001 is a tricarboxylic pathway where acetyl-CoA derived carbon is used to extend the chain length by one. The chain modification modules RM002 (including RM032) and RM033, together with a reductive amination step (RC00006 or RC00036), generate basic and branched-chain amino acids, respectively. The modification module RM030 is used in the biosynthesis of glucosinolates, a class of plant secondary metabolites, for conversion to oxime followed by addition of thio-glucose moiety. Furthermore, the chain extension from 2-oxoadipate to 2-oxosuberate is followed by coenzyme B biosynthesis in methonogenic archaea.

Modules complete in this genome
- Valine/isoleucine biosynthesis, pyruvate => valine / 2-oxobutanoate => isoleucine (M00019)
- Ornithine biosynthesis, glutamate => ornithine (M00028)
- Leucine biosynthesis, 2-oxoisovalerate => 2-oxoisocaproate (M00432)
- Pyruvate oxidation, pyruvate => acetyl-CoA (M00307)

Related pathways
- Citrate cycle (TCA cycle); Arginine biosynthesis; Alanine, aspartate and glutamate metabolism; Glycine, serine and threonine metabolism; Cysteine and methionine metabolism; Valine, leucine and isoleucine biosynthesis; Lysine biosynthesis; Lysine degradation; Pyruvate metabolism; Propanoate metabolism; Methane metabolism
